JX_bin_10_pep (JianfengLiu1/Biohydrogen_GEMs_iMeta): Alternate Carbon Metabolism
Organism: an organism or community that the file does not name
48 reactions and 34 genes.
The model file names no subsystems; reactions are grouped by the subsystem or pathway that their identifiers have in BiGG, VMH, KEGG or MetaCyc, so a group may be only a fragment of its pathway.

1. Arbutin 6-phosphate glucohydrolase, EC 3.2.1.86
   Arbutin 6-phosphate + H2O -> D-Glucose 6-phosphate + Hydroquinone  (cytosol)
   Genes: JX_bin_10_GM000243

2. Phosphoglucomutase, EC 5.4.2.2, 5.4.2.5, 5.4.2.8
   D-Glucose 1-phosphate <-> D-Glucose 6-phosphate  (cytosol)
   Genes: JX_bin_10_GM001250 or JX_bin_10_GM001518

3. N-Acetylneuraminate lyase, EC 4.1.3.3
   N-Acetylneuraminate -> N-Acetyl-D-mannosamine + Pyruvate  (cytosol)

4. N-acetyl-D-mannosamine kinase, EC 2.7.1.60
   N-Acetyl-D-mannosamine + ATP -> N-Acetyl-D-mannosamine 6-phosphate + ADP + H+  (cytosol)
   Genes: JX_bin_10_GM000913

5. N-acetylmannosamine 6-phosphate epimerase, EC 5.1.3.9
   N-Acetyl-D-mannosamine 6-phosphate <-> N-Acetyl-D-glucosamine 6-phosphate  (cytosol)

6. N-acetylglucosamine-6-phosphate deacetylase, EC 3.5.1.25
   N-Acetyl-D-glucosamine 6-phosphate + H2O -> Acetate + D-Glucosamine 6-phosphate  (cytosol)
   Genes: JX_bin_10_GM001508

7. Glucosamine-6-phosphate deaminase, EC 3.5.99.6
   D-Glucosamine 6-phosphate + H2O -> D-Fructose 6-phosphate + Ammonium  (cytosol)
   Genes: JX_bin_10_GM000134 or JX_bin_10_GM001509

8. Mannose-6-phosphate isomerase, EC 5.3.1.8
   D-Mannose 6-phosphate <-> D-Fructose 6-phosphate  (cytosol)
   Genes: JX_bin_10_GM000669

9. Sorbitol-6-phosphate dehydrogenase, EC 1.1.1.140
   Nicotinamide adenine dinucleotide + D-Sorbitol 6-phosphate <-> D-Fructose 6-phosphate + H+ + Nicotinamide adenine dinucleotide - reduced  (cytosol)

10. L-arabinose isomerase, EC 5.3.1.4, 5.3.1.5
   L-Arabinose <-> L-Ribulose  (cytosol)
   Genes: JX_bin_10_GM001352

11. L-ribulokinase (L-ribulose), EC 2.7.1.16
   ATP + L-Ribulose -> ADP + H+ + L-Ribulose 5-phosphate  (cytosol)
   Genes: JX_bin_10_GM001349

12. L-ribulose-phosphate 4-epimerase, EC 5.1.3.4
   L-Ribulose 5-phosphate <-> D-Xylulose 5-phosphate  (cytosol)
   Genes: JX_bin_10_GM001351

13. 6-phospho-beta-glucosidase
   6-Phospho-beta-D-glucosyl-(1,4)-D-glucose + H2O -> D-Glucose 6-phosphate + D-Glucose  (cytosol)
   Genes: JX_bin_10_GM000243

14. Xylose isomerase, EC 5.3.1.5
   D-Glucose <-> D-Fructose  (cytosol)
   Genes: JX_bin_10_GM000676

15. 3,5-cyclic-nucleotide phosphodiesterase
   Cyclic diguanosine monophosphate + H2O -> 5-Phosphoguanylyl(3->5)guanosine + H+  (cytosol)
   Genes: JX_bin_10_GM000093 or JX_bin_10_GM000995 or JX_bin_10_GM001117

16. Deoxyribokinase, EC 2.7.1.15
   ATP + Deoxyribose -> 2-Deoxy-D-ribose 5-phosphate + ADP + H+  (cytosol)

17. Deoxyribose-phosphate aldolase, EC 4.1.2.4
   2-Deoxy-D-ribose 5-phosphate -> Acetaldehyde + Glyceraldehyde 3-phosphate  (cytosol)
   Genes: JX_bin_10_GM000594

18. Tagatose-bisphosphate aldolase, EC 4.1.2.40
   D-Tagatose 1,6-biphosphate <-> Dihydroxyacetone phosphate + Glyceraldehyde 3-phosphate  (cytosol)
   Genes: JX_bin_10_GM000643

19. Glycerol-3-phosphate dehydrogenase (NADP), EC 1.1.1.94
   Glycerol 3-phosphate + Nicotinamide adenine dinucleotide phosphate <-> Dihydroxyacetone phosphate + H+ + Nicotinamide adenine dinucleotide phosphate - reduced  (cytosol)
   Genes: JX_bin_10_GM000119

20. Phosphopentomutase 2 (deoxyribose), EC 5.4.2.7
   2-Deoxy-D-ribose 1-phosphate <-> 2-Deoxy-D-ribose 5-phosphate  (cytosol)
   Genes: JX_bin_10_GM001341

21. Beta-fructofuranosidase, EC 3.2.1.26
   H2O + Sucrose 6-phosphate -> D-Fructose + D-Glucose 6-phosphate  (cytosol)
   Genes: JX_bin_10_GM000793

22. Fructose-1-phosphate kinase, EC 2.7.1.56
   ATP + D-Fructose 1-phosphate -> ADP + D-Fructose 1,6-bisphosphate + H+  (cytosol)
   Genes: JX_bin_10_GM000949

23. A-galactosidase (melibiose), EC 3.2.1.22
   H2O + Melibiose -> D-Galactose + D-Glucose  (cytosol)
   Genes: JX_bin_10_GM000133

24. Galactokinase, EC 2.7.1.6
   ATP + D-Galactose <-> ADP + Alpha-D-Galactose 1-phosphate + H+  (cytosol)
   Genes: JX_bin_10_GM000487

25. Galactitol-1-phosphate dehydrogenase, EC 1.1.1.251
   Galactitol 1-phosphate + Nicotinamide adenine dinucleotide <-> H+ + Nicotinamide adenine dinucleotide - reduced + D-Tagatose 6-phosphate  (cytosol)

26. Glycerol dehydrogenase, EC 1.1.1.6
   Glycerol + Nicotinamide adenine dinucleotide -> Dihydroxyacetone + H+ + Nicotinamide adenine dinucleotide - reduced  (cytosol)

27. Dihydroxyacetone phosphotransferase, EC 2.7.1.121
   Dihydroxyacetone + Phosphoenolpyruvate -> Dihydroxyacetone phosphate + Pyruvate  (cytosol)
   Genes: JX_bin_10_GM000335

28. Glycerol kinase, EC 2.7.1.30
   ATP + Glycerol -> ADP + Glycerol 3-phosphate + H+  (cytosol)
   Genes: JX_bin_10_GM000595

29. Glucuronate isomerase (D-glucuronate), EC 5.3.1.12
   D-Glucuronate <-> D-Fructuronate  (cytosol)
   Genes: JX_bin_10_GM000424

30. Mannonate oxidoreductase, EC 1.1.1.57
   D-Mannonate + Nicotinamide adenine dinucleotide <-> D-Fructuronate + H+ + Nicotinamide adenine dinucleotide - reduced  (cytosol)

31. Glucuronate isomerase (D-galacturonate), EC 5.3.1.12
   D-Galacturonate <-> D-Tagaturonate  (cytosol)
   Genes: JX_bin_10_GM000424

32. Hexokinase (D-mannose:ATP), EC 2.7.1.1, 2.7.1.7
   ATP + D-Mannose -> ADP + H+ + D-Mannose 6-phosphate  (cytosol)

33. Phosphomannomutase, EC 5.4.2.8
   D-Mannose 1-phosphate <-> D-Mannose 6-phosphate  (cytosol)
   Genes: JX_bin_10_GM000411 or JX_bin_10_GM000635 or JX_bin_10_GM001250

34. B-galactosidase, EC 3.2.1.108, 3.2.1.23
   H2O + Lactose -> D-Galactose + D-Glucose  (periplasm)

35. Maltodextrin glucosidase (maltotriose), EC 3.2.1.20
   H2O + Maltotriose -> D-Glucose + Maltose  (cytosol)

36. D-mannonate hydrolyase, EC 4.2.1.8
   D-Mannonate -> 2-Dehydro-3-deoxy-D-gluconate + H2O  (cytosol)

37. 2-dehydro-3-deoxygluconokinase, EC 2.7.1.178, 2.7.1.45
   2-Dehydro-3-deoxy-D-gluconate + ATP -> 2-Dehydro-3-deoxy-D-gluconate 6-phosphate + ADP + H+  (cytosol)
   Genes: JX_bin_10_GM000423

38. Phosphopentomutase, EC 5.4.2.2, 5.4.2.7
   Alpha-D-Ribose 1-phosphate <-> Alpha-D-Ribose 5-phosphate  (cytosol)
   Genes: JX_bin_10_GM001250 or JX_bin_10_GM001341

39. Phosphate acetyltransferase, EC 2.3.1.222, 2.3.1.8
   Phosphate + Propanoyl-CoA -> Coenzyme A + Propanoyl phosphate  (cytosol)
   Genes: JX_bin_10_GM000549

40. Propionate kinase, EC 2.7.2.15
   ADP + Propanoyl phosphate <-> ATP + Propionate (n-C3:0)  (cytosol)
   Genes: JX_bin_10_GM000986

41. Sucrose hydrolyzing enzyme, EC 2.4.1.10, 2.4.1.4, 2.4.1.9, 3.2.1.10, 3.2.1.20, 3.2.1.26, 3.2.1.48
   H2O + Sucrose -> D-Fructose + D-Glucose  (cytosol)
   Genes: JX_bin_10_GM000793

42. Taurine dioxygenase, EC 1.14.11.17
   2-Oxoglutarate + O2 + Taurine -> Aminoacetaldehyde + CO2 + H+ + Sulfite + Succinate  (cytosol)

43. Alpha,alpha-trehalase (periplasm), EC 3.2.1.28
   H2O + Trehalose -> 2 D-Glucose  (periplasm)

44. UDPglucose 4-epimerase, EC 5.1.3.2
   UDPglucose <-> UDPgalactose  (cytosol)
   Genes: JX_bin_10_GM000489

45. Xylose isomerase, EC 5.3.1.5
   D-Xylose <-> D-Xylulose  (cytosol)
   Genes: JX_bin_10_GM000676

46. Xylulokinase, EC 2.7.1.17
   ATP + D-Xylulose -> ADP + H+ + D-Xylulose 5-phosphate  (cytosol)
   Genes: JX_bin_10_GM000678 or JX_bin_10_GM000679

47. Gluconokinase, EC 2.7.1.12
   ATP + D-Gluconate -> 6-Phospho-D-gluconate + ADP + H+  (cytosol)
   Genes: JX_bin_10_GM000679

48. Phosphogluconate phosphatase
   6-Phospho-D-gluconate + H2O -> D-Gluconate + Phosphate  (cytosol)

Genes: JX_bin_10_GM000243, JX_bin_10_GM001508, JX_bin_10_GM000913, JX_bin_10_GM001352, JX_bin_10_GM000093, JX_bin_10_GM000995, JX_bin_10_GM001117, JX_bin_10_GM000423, JX_bin_10_GM000335, JX_bin_10_GM000594, JX_bin_10_GM000793, JX_bin_10_GM000949, JX_bin_10_GM000119, JX_bin_10_GM000134, JX_bin_10_GM001509, JX_bin_10_GM000487, JX_bin_10_GM000133, JX_bin_10_GM000595, JX_bin_10_GM000679, JX_bin_10_GM000424, JX_bin_10_GM000669, JX_bin_10_GM001250, JX_bin_10_GM001518, JX_bin_10_GM000411, JX_bin_10_GM000635, JX_bin_10_GM000986, JX_bin_10_GM001341, JX_bin_10_GM000549, JX_bin_10_GM001349, JX_bin_10_GM001351, JX_bin_10_GM000643, JX_bin_10_GM000489, JX_bin_10_GM000676, JX_bin_10_GM000678